AGORA2 Salmonella enterica subsp enterica serovar Typhimurium str 14028S: Methionine and cysteine metabolism
Organism: Salmonella enterica subsp enterica serovar Typhimurium str 14028S
29 reactions and 37 genes.

- 5 Methyltetrahydropteroyltri L glutamate + S-Adenosyl-L-homocysteine + H+ <-> S-Adenosyl-L-methionine + Tetrahydropteroyltri L glutamate in the cytosol. Methyltransferase (EC 2.1.1.-), encoded by STM14_RS20885 or WP_000154192.1.
- 3 S-Adenosyl-L-methionine <-> 3 5-Methylthioadenosine + 4 H+ + Nicotianamine in the cytosol. S-adenosyl-L-methionine:S-adenosyl-L-methionine 3-amino-3-carboxypropyltransferase, encoded by WP_001682220.1 or STM14_RS13380.
- S-Adenosyl-L-homocysteine + H2O <-> Adenosine + L-homocysteine in the cytosol. Adenosylhomocysteinase (EC 3.3.1.1), encoded by WP_001007166.1.
- L-homocysteine + L-serine -> L-cystathionine + H2O in the cytosol. Cystathionine Beta-Synthase (EC 4.2.1.22), encoded by 588858.6.2773_5.peg or 588858.6.2784_7.peg.
- L-cystathionine + H2O -> L-homocysteine + Ammonium + Pyruvate in the cytosol. cystathionine b-lyase (EC 4.4.1.8), encoded by STM14_RS16875 or WP_000130262.1.
- 5-Methyltetrahydrofolate + L-homocysteine -> H+ + L-methionine + 5,6,7,8-Tetrahydrofolate in the cytosol. Methionine Synthase (EC 2.1.1.13), encoded by 588858.6.4559.peg.
- ATP + H2O + L-methionine -> S-Adenosyl-L-methionine + phosphate + Diphosphate in the cytosol. Methionine Adenosyltransferase (EC 2.5.1.6), encoded by STM14_RS16510.
- H2O + L-methionine -> 2-Oxobutanoate + Methanethiol + Ammonium in the cytosol. methionine g lyase (EC 4.4.1.11), encoded by STM14_RS10675.
- H2O + O-Succinyl-L-homoserine <-> 2-Oxobutanoate + H+ + Ammonium + Succinate in the cytosol. O-succinylhomoserine lyase (elimination), reversible (EC 4.2.99.9), encoded by STM14_RS19185 or STM14_RS21565 or WP_000197217.1.
- L-cysteine + O-Succinyl-L-homoserine <-> L-cystathionine + H+ + Succinate in the cytosol. O-succinylhomoserine lyase reversible (EC 4.2.99.9), encoded by STM14_RS21565 or WP_000197217.1 or STM14_RS19185.
- L-methionine <-> 2-Aminobut-2-enoate + Methanethiol in the cytosol. L-methionine methanethiol-lyase, encoded by STM14_RS10675.
- L-Methionine Sulfoxide + Reduced thioredoxin <-> H2O + L-methionine + Oxidized thioredoxin in the cytosol. L-methionine-S-oxide reductase, reversible (EC 1.8.4.13, 1.8.4.14), encoded by STM14_RS23120.
- O-Acetyl-L-serine + Reduced thioredoxin + thiosulfate(2-) <-> Acetate + L-cysteine + H+ + Sulfite + Oxidized thioredoxin in the cytosol. cysteine synthase (Thiosulfate) (EC 2.5.1.47), encoded by STM14_RS13380 or WP_001682220.1.
- L-cysteine + H2O -> Hydrogen sulfide + Ammonium + Pyruvate in the cytosol. Cysteine Desulfhydrase (EC 4.4.1.1), encoded by STM14_RS16875 or WP_000130262.1.
- O-Acetyl-L-serine + Hydrogen sulfide -> Acetate + L-cysteine + H+ in the cytosol. cysteine synthase (EC 2.5.1.47), encoded by 588858.6.2773_5.peg or 588858.6.2784_7.peg.
- 2-Oxoglutarate + L-cysteine <-> L-glutamate + 3-mercaptopyruvate in the cytosol. Cysteine Transaminase (EC 2.6.1.1, 2.6.1.3), encoded by WP_000612078.1.
- 2-keto-4-methylthiobutyrate + L-glutamate -> 2-Oxoglutarate + L-methionine in the cytosol. 2-keto-4-methylthiobutyrate transamination (EC 2.6.1.5, 2.6.1.57), encoded by STM14_RS03620.
- 3-mercaptopyruvate + Sulfite -> Pyruvate + thiosulfate(2-) in the cytosol. 3-Mercaptopyruvate:Cyanide Sulfurtransferase (EC 2.8.1.2), encoded by WP_000090729.1 or STM14_RS04595.
- 3-Sulfolactate <-> H+ + Pyruvate + Sulfite in the cytosol. 3-sulfolactate bisulfite-lyase, encoded by STM14_RS08030 or WP_001237787.1.
- 3-Mercaptolactate + NAD+ <-> H+ + 3-mercaptopyruvate + NADH in the cytosol. 3-Mercaptolactate:NAD+ Oxidoreductase (EC 1.1.1.27), encoded by STM14_RS19540.
- hydrogen cyanide + 3-mercaptopyruvate -> H+ + Pyruvate + thiocyanate in the cytosol. 3-Mercaptopyruvate Sulfurtransferase (EC 2.8.1.2), encoded by WP_000090729.1 or STM14_RS04595.
- O-Acetyl-L-homoserine + L-cysteine -> Acetate + L-cystathionine + H+ in the cytosol. O-Acetyl-L-homoserine succinate-lyase (adding cysteine) (EC 2.5.1.48), encoded by 588858.6.4478.peg.
- 5 Methyltetrahydropteroyltri L glutamate + L-homocysteine -> L-methionine + Tetrahydropteroyltri L glutamate in the cytosol. 5 methyltetrahydropteroyltriglutamate homocysteine S methyltransferase (EC 2.1.1.14), encoded by 588858.6.4339_18.peg.
- S-Adenosyl-L-homocysteine + H2O <-> Adenine + S-Ribosyl-L-homocysteine in the cytosol. S-adenosylhomocysteine nucleosidase reversible (EC 3.2.2.9), encoded by STM14_RS01620 and STM14_RS01620.
- S-Ribosyl-L-homocysteine -> 4,5-dihydroxy-2,3-pentanedione + L-homocysteine in the cytosol. S-ribosylhomocysteine cleavage enzyme (EC 4.4.1.21), encoded by STM14_RS15120 or WP_001130194.1.
- L-homoserine + Succinyl-CoA -> CoA + O-Succinyl-L-homoserine in the cytosol. homoserine O-succinyltransferase (EC 2.3.1.46), encoded by 588858.6.4551.peg.
- Phosphoadenosine phosphosulfate + Reduced thioredoxin -> 2 H+ + adenosine 3,5-bismonophosphate(4-) + Sulfite + Oxidized thioredoxin in the cytosol. RE3009C, encoded by (unknown gene and STM14_RS15770) or WP_000534681.1.
- Acetyl-CoA + L-serine -> O-Acetyl-L-serine + CoA in the cytosol. Serine acetyltransferase (EC 2.3.1.30), encoded by 588858.6.4067_1.peg.
- L-serine -> Ammonium + Pyruvate in the cytosol. L-Serine Ammonia-Lyase Ec:4.3.1.17, encoded by WP_000622081.1 or ((STM14_RS17275 or STM14_RS12185 or STM14_RS15895 or STM14_RS10025) and (STM14_RS15895 or STM14_RS10025 or STM14_RS17275 or STM14_RS12185)).

Genes: STM14_RS20885, WP_000154192.1, WP_001007166.1, STM14_RS01620, WP_001682220.1, STM14_RS13380, STM14_RS16875, WP_000130262.1, 588858.6.2773_5.peg, 588858.6.2784_7.peg, WP_000612078.1, WP_000090729.1, STM14_RS04595, 588858.6.4551.peg, STM14_RS19540, STM14_RS16510, 588858.6.4478.peg, STM14_RS10675, 588858.6.4559.peg, STM14_RS23120, 588858.6.4339_18.peg, STM14_RS15770, WP_000534681.1, STM14_RS15120, WP_001130194.1, 588858.6.4067_1.peg, STM14_RS21565, WP_000197217.1, STM14_RS19185, STM14_RS08030, WP_001237787.1, STM14_RS03620, WP_000622081.1, STM14_RS17275, STM14_RS12185, STM14_RS15895, STM14_RS10025